Pyrimidine synthesis in Clostridiaceae nov ERR2221331
Subsystem of AGORA2 Clostridiaceae nov ERR2221331, a genome-scale metabolic model of Clostridiaceae nov ERR2221331, version 2.01. It holds 23 reactions and 23 genes.

- 2 ATP + L-glutamine + H2O + Bicarbonate -> 2 ADP + Carbamoyl phosphate + L-glutamate + 2 H+ + phosphate in the cytosol. Carbamoyl-Phosphate Synthase (Glutamine-Hydrolysing) (EC 6.3.5.5), encoded by ERR2221331.contigs.RAST.CDS.3711 and ERR2221331.contigs.RAST.CDS.3710.
- L-aspartate + Carbamoyl phosphate -> N-Carbamoyl-L-aspartate + H+ + phosphate in the cytosol. aspartate carbamoyltransferase (EC 2.1.3.2), encoded by ERR2221331.contigs.RAST.CDS.730 or ERR2221331.contigs.RAST.CDS.729.
- (S)-dihydroorotate + H2O <-> N-Carbamoyl-L-aspartate + H+ in the cytosol. Dihydroorotase (EC 3.5.2.3), encoded by ERR2221331.contigs.RAST.CDS.728 or ERR2221331.contigs.RAST.CDS.3999.
- ATP + L-glutamine + H2O + UTP -> ADP + CTP + L-glutamate + 2 H+ + phosphate in the cytosol. CTP Synthase (Glutamine) (EC 6.3.4.2), encoded by ERR2221331.contigs.RAST.CDS.4083.
- (S)-dihydroorotate + Ubiquinone-8 -> Orotate + Ubiquinol-8 in the cytosol. dihydoorotic acid dehydrogenase (quinone8) (EC 1.3.5.2), encoded by ERR2221331.contigs.RAST.CDS.726 and ERR2221331.contigs.RAST.CDS.725.
- Orotate + 5-Phospho-alpha-D-ribose 1-diphosphate -> Orotidine 5-phosphate + Diphosphate in the cytosol. Orotidine-5-phosphate pyrophosphate phosphoribosyltransferase (EC 2.4.2.10), encoded by ERR2221331.contigs.RAST.CDS.724.
- H+ + Orotidine 5-phosphate -> CO2 + UMP in the cytosol. Orotidine-5-Phosphate Decarboxylase (EC 4.1.1.23), encoded by ERR2221331.contigs.RAST.CDS.727.
- (S)-dihydroorotate + Menaquinone 8 -> Menaquinol 8 + Orotate in the cytosol. dihydroorotic acid (menaquinone-8) (EC 1.3.5.2), encoded by ERR2221331.contigs.RAST.CDS.726 and ERR2221331.contigs.RAST.CDS.725.
- ATP + Uridine -> ADP + H+ + UMP in the cytosol. Uridine Kinase (ATP:Uridine) (EC 2.7.1.213, 2.7.1.48), encoded by ERR2221331.contigs.RAST.CDS.3505 or (ERR2221331.contigs.RAST.CDS.2890 or ERR2221331.contigs.RAST.CDS.2577).
- Cytidine + dCTP -> CMP + dCDP + H+ in the cytosol. cytidine kinase (dCTP:Cytidine) (EC 2.7.1.48), encoded by ERR2221331.contigs.RAST.CDS.3505.
- Cytidine + dUTP -> CMP + dUDP + H+ in the cytosol. cytidine kinase (dUTP:Cytidine) (EC 2.7.1.48), encoded by ERR2221331.contigs.RAST.CDS.3505.
- Cytidine + dATP -> CMP + dADP + H+ in the cytosol. cytidine kinase (dATP:Cytidine) (EC 2.7.1.48), encoded by ERR2221331.contigs.RAST.CDS.3505.
- Cytidine + dGTP -> CMP + dGDP + H+ in the cytosol. cytidine kinase (dGTP:Cytidine) (EC 2.7.1.48), encoded by ERR2221331.contigs.RAST.CDS.3505.
- Cytidine + dTTP -> CMP + dTDP + H+ in the cytosol. cytidine kinase (dTTP:Cytidine) (EC 2.7.1.48), encoded by ERR2221331.contigs.RAST.CDS.3505.
- GTP + Uridine -> GDP + H+ + UMP in the cytosol. uridine kinase (GTP:Uridine) (EC 2.7.1.48), encoded by ERR2221331.contigs.RAST.CDS.3505 or (ERR2221331.contigs.RAST.CDS.2577 or ERR2221331.contigs.RAST.CDS.2890).
- ITP(3-) + Uridine -> H+ + IDP(3-) + UMP in the cytosol. uridine kinase (ITP:Uridine) (EC 2.7.1.48), encoded by ERR2221331.contigs.RAST.CDS.3505 or (ERR2221331.contigs.RAST.CDS.2577 or ERR2221331.contigs.RAST.CDS.2890).
- Uridine + UTP -> H+ + UDP + UMP in the cytosol. uridine kinase (UTP:Uridine) (EC 2.7.1.48), encoded by ERR2221331.contigs.RAST.CDS.3505.
- dCTP + Uridine -> dCDP + H+ + UMP in the cytosol. uridine kinase (dCTP:Uridine) (EC 2.7.1.48), encoded by ERR2221331.contigs.RAST.CDS.3505.
- dUTP + Uridine -> dUDP + H+ + UMP in the cytosol. uridine kinase (dUTP:Uridine) (EC 2.7.1.48), encoded by ERR2221331.contigs.RAST.CDS.3505.
- dATP + Uridine -> dADP + H+ + UMP in the cytosol. uridine kinase (dATP:Uridine) (EC 2.7.1.48), encoded by ERR2221331.contigs.RAST.CDS.3505.
- dGTP + Uridine -> dGDP + H+ + UMP in the cytosol. uridine kinase (dGTP:Uridine) (EC 2.7.1.48), encoded by ERR2221331.contigs.RAST.CDS.3505.
- dTTP + Uridine -> dTDP + H+ + UMP in the cytosol. uridine kinase (dTTP:Uridine) (EC 2.7.1.48), encoded by ERR2221331.contigs.RAST.CDS.3505.
- alpha-D-Ribose 5-phosphate + uracil <-> H2O + Pseudouridine 5-phosphate in the cytosol. yUMP synthetase (EC 4.2.1.70), encoded by ((ERR2221331.contigs.RAST.CDS.1999 or ERR2221331.contigs.RAST.CDS.2665) and ERR2221331.contigs.RAST.CDS.979) or (ERR2221331.contigs.RAST.CDS.3693 and ERR2221331.contigs.RAST.CDS.3795 and (ERR2221331.contigs.RAST.CDS.1023 or ERR2221331.contigs.RAST.CDS.1267) and (ERR2221331.contigs.RAST.CDS.1817 or ERR2221331.contigs.RAST.CDS.4340) and unknown genes.

Genes: ERR2221331.contigs.RAST.CDS.730, ERR2221331.contigs.RAST.CDS.729, ERR2221331.contigs.RAST.CDS.3711, ERR2221331.contigs.RAST.CDS.3710, ERR2221331.contigs.RAST.CDS.4083, ERR2221331.contigs.RAST.CDS.726, ERR2221331.contigs.RAST.CDS.725, ERR2221331.contigs.RAST.CDS.728, ERR2221331.contigs.RAST.CDS.3999, ERR2221331.contigs.RAST.CDS.727, ERR2221331.contigs.RAST.CDS.724, ERR2221331.contigs.RAST.CDS.3505, ERR2221331.contigs.RAST.CDS.2890, ERR2221331.contigs.RAST.CDS.2577, ERR2221331.contigs.RAST.CDS.1999, ERR2221331.contigs.RAST.CDS.2665, ERR2221331.contigs.RAST.CDS.979, ERR2221331.contigs.RAST.CDS.3693, ERR2221331.contigs.RAST.CDS.3795, ERR2221331.contigs.RAST.CDS.1023, ERR2221331.contigs.RAST.CDS.1267, ERR2221331.contigs.RAST.CDS.1817, ERR2221331.contigs.RAST.CDS.4340